Miscellaneous in Clostridium clostridioforme 90A3
Subsystem of AGORA2 Clostridium clostridioforme 90A3, a genome-scale metabolic model of Clostridium clostridioforme 90A3, version 2.01. It holds 11 reactions and 28 genes.

1. alpha-amino acid:NADP+ oxidoreductase (deaminating) (AAMNAOR)
   alpha-Amino acid + Water + Nicotinamide adenine dinucleotide phosphate <=> 2-Oxocarboxylate + Nicotinamide adenine dinucleotide phosphate - reduced + Ammonium  (cytosol)
   Genes: WP_002587582.1

2. Amide hydrolase (AMDH)
   Amide + Water <=> R total + Ammonium  (cytosol)
   Genes: (HMPREF1088_RS08605 or HMPREF1088_RS18160 or HMPREF1088_RS21270 or HMPREF1088_RS18150 or HMPREF1088_RS07820 or HMPREF1088_RS10015) or (WP_002584742.1 or HMPREF1088_RS18485 or WP_002587930.1 or HMPREF1088_RS15450)

3. cyclic 2,3-diphosphoglycerate synthase (CSDPGS)
   2,3-bisphosphonato-D-glycerate(5-) + ATP + proton <=> ADP + Cyclic 2,3-bisphospho-D-glycerate + hydrogenphosphate  (cytosol)
   Genes: HMPREF1088_RS00925 or WP_002586320.1

4. 2-Deoxyribonucleoside triphosphate:oxydized-thioredoxin 2-oxidoreductase (DORNTPOR)
   2-Deoxyribonucleoside triphosphate + Water + Oxidized thioredoxin <=> Ribonucleoside triphosphate + Reduced thioredoxin  (cytosol)
   Genes: WP_002587002.1 or WP_002585204.1

5. D-Glyceraldehyde 3-phosphate phosphatase (GLYALDPP)
   L-arginine + Glyceraldehyde 3-phosphate <=> proton + L-N2-(2-Carboxyethyl)arginine + hydrogenphosphate  (cytosol)
   Genes: HMPREF1088_RS10150 or HMPREF1088_RS06760 or WP_002585037.1 or WP_002583915.1

6. S-Adenosyl-L-Methionine:tRNA Guanine N7-Methyltransferase; (HMR_9520), EC 2.1.1.33
   tRNA-Containing-N7-Methylguanine + S-Adenosyl-L-homocysteine + proton <=> tRNA-Guanine + S-Adenosyl-L-methionine  (cytosol)
   Genes: WP_002567405.1

7. alcohol:NAD+ oxidoreductase (OHNADOR)
   2-Hydroxymethylnaphthalene + Nicotinamide adenine dinucleotide <=> 2-Naphthaldehyde + proton + Nicotinamide adenine dinucleotide - reduced  (cytosol)
   Genes: HMPREF1088_RS22570 or WP_002585977.1 or HMPREF1088_RS22575 or HMPREF1088_RS04290 or WP_002583250.1 or HMPREF1088_RS06780 or HMPREF1088_RS13885

8. alcohol:NAD+ oxidoreductase (OHOR)
   1-Hydroxymethylnaphthalene + Nicotinamide adenine dinucleotide <=> 1-Naphthaldehyde + proton + Nicotinamide adenine dinucleotide - reduced  (cytosol)
   Genes: HMPREF1088_RS13885 or HMPREF1088_RS06780 or WP_002583250.1 or HMPREF1088_RS04290 or HMPREF1088_RS22575 or WP_002585977.1 or HMPREF1088_RS22570

9. primary_alcohol:NAD+ oxidoreductase (POHNADOR)
   Primary alcohol + Nicotinamide adenine dinucleotide <=> Aldehyde + proton + Nicotinamide adenine dinucleotide - reduced  (cytosol)
   Genes: WP_002585977.1 or HMPREF1088_RS22575 or HMPREF1088_RS22570 or HMPREF1088_RS13885 or HMPREF1088_RS06780 or WP_002583250.1 or HMPREF1088_RS04290

10. [Acetyl-CoA carboxylase] phosphate phosphohydrolase (PPH)
   [Acetyl-CoA carboxylase] phosphate + Water <=> [Acetyl-CoA carboxylase] + proton + hydrogenphosphate  (cytosol)
   Genes: WP_002584477.1

11. Secondary_alcohol:NAD+ oxidoreductase (SOHOR)
   Secondary alcohol + Nicotinamide adenine dinucleotide <=> proton + Ketone + Nicotinamide adenine dinucleotide - reduced  (cytosol)
   Genes: HMPREF1088_RS22570 or HMPREF1088_RS22575 or WP_002585977.1 or HMPREF1088_RS04290 or WP_002583250.1 or HMPREF1088_RS06780 or HMPREF1088_RS13885

Genes: WP_002587582.1, HMPREF1088_RS08605, HMPREF1088_RS18160, HMPREF1088_RS21270, HMPREF1088_RS18150, HMPREF1088_RS07820, HMPREF1088_RS10015, WP_002584742.1, HMPREF1088_RS18485, WP_002587930.1, HMPREF1088_RS15450, HMPREF1088_RS00925, WP_002586320.1, WP_002587002.1, WP_002585204.1, HMPREF1088_RS10150, HMPREF1088_RS06760, WP_002585037.1, WP_002583915.1, WP_002567405.1, HMPREF1088_RS22570, WP_002585977.1, HMPREF1088_RS22575, HMPREF1088_RS04290, WP_002583250.1, HMPREF1088_RS06780, HMPREF1088_RS13885, WP_002584477.1